modelPP_SOD (edkerk/pcSecYeastSpecies): Reactions with no subsystem (part 45 of 128)
Organism: Komagataella phaffii GS115
18082 reactions and 849 genes.

7818. r_PAS_chr1-1_0202_subunit_degradation
   590 H2O + 590 ATP + PAS_chr1-1_0202_subunit → 590 H+ + 590 Phosphate + 18 L-Glutamine + 29 L-Glutamate + 590 ADP + 12 L-Methionine + 35 L-Serine + 26 L-Alanine + 31 L-Aspartate + 23 Glycine + 24 L-Asparagine + 24 L-Arginine + 4 L-Tryptophan + 16 L-Phenylalanine + 21 L-Lysine + 21 L-Tyrosine + 22 L-Threonine + 4 L-Cysteine + 45 L-Leucine + 17 L-Histidine + 26 L-Valine + 26 L-Proline + 31 L-Isoleucine  (cytoplasm)

7819. r_PAS_chr1-1_0212_subunit_degradation
   481 H2O + 481 ATP + PAS_chr1-1_0212_subunit → 481 H+ + 481 Phosphate + 12 L-Glutamine + 13 L-Glutamate + 481 ADP + 7 L-Methionine + 41 L-Serine + 16 L-Alanine + 19 L-Aspartate + 26 Glycine + 15 L-Asparagine + 11 L-Arginine + L-Tryptophan + 19 L-Phenylalanine + 27 L-Lysine + 13 L-Tyrosine + 20 L-Threonine + 4 L-Cysteine + 47 L-Leucine + 12 L-Histidine + 23 L-Valine + 23 L-Proline + 22 L-Isoleucine  (cytoplasm)

7820. r_PAS_chr1-1_0215_SP_degradation
   26 H2O + 26 ATP + PAS_chr1-1_0215_sp → 26 H+ + 26 Phosphate + 26 ADP + L-Methionine + 2 L-Serine + 2 L-Alanine + 2 L-Asparagine + 2 L-Arginine + L-Phenylalanine + 4 L-Leucine + 3 L-Valine + 3 L-Isoleucine  (cytoplasm)

7821. r_PAS_chr1-1_0220_SP_degradation
   27 H2O + 27 ATP + PAS_chr1-1_0220_sp → 27 H+ + 27 Phosphate + L-Glutamate + 27 ADP + L-Methionine + 4 L-Serine + L-Alanine + 3 L-Aspartate + Glycine + 3 L-Asparagine + L-Tryptophan + L-Phenylalanine + L-Tyrosine + L-Threonine + L-Cysteine + L-Proline + L-Isoleucine  (cytoplasm)

7822. r_PAS_chr1-1_0221_subunit_degradation
   733 H2O + 733 ATP + PAS_chr1-1_0221_subunit → 733 H+ + 733 Phosphate + 13 L-Glutamine + 27 L-Glutamate + 733 ADP + 11 L-Methionine + 54 L-Serine + 29 L-Alanine + 17 L-Aspartate + 44 Glycine + 20 L-Asparagine + 18 L-Arginine + 8 L-Tryptophan + 45 L-Phenylalanine + 21 L-Lysine + 23 L-Tyrosine + 17 L-Threonine + 3 L-Cysteine + 70 L-Leucine + 10 L-Histidine + 48 L-Valine + 28 L-Proline + 59 L-Isoleucine  (cytoplasm)

7823. r_PAS_chr1-1_0233_subunit_degradation
   568 H2O + 568 ATP + PAS_chr1-1_0233_subunit → 568 H+ + 568 Phosphate + 17 L-Glutamine + 23 L-Glutamate + 568 ADP + 12 L-Methionine + 28 L-Serine + 31 L-Alanine + 30 L-Aspartate + 35 Glycine + 16 L-Asparagine + 19 L-Arginine + 5 L-Tryptophan + 17 L-Phenylalanine + 35 L-Lysine + 14 L-Tyrosine + 30 L-Threonine + L-Cysteine + 38 L-Leucine + 8 L-Histidine + 30 L-Valine + 15 L-Proline + 34 L-Isoleucine  (cytoplasm)

7824. r_PAS_chr1-1_0241_subunit_degradation
   657 H2O + 657 ATP + PAS_chr1-1_0241_subunit → 657 H+ + 657 Phosphate + 12 L-Glutamine + 36 L-Glutamate + 657 ADP + 7 L-Methionine + 39 L-Serine + 26 L-Alanine + 27 L-Aspartate + 24 Glycine + 26 L-Asparagine + 26 L-Arginine + 5 L-Tryptophan + 25 L-Phenylalanine + 44 L-Lysine + 18 L-Tyrosine + 27 L-Threonine + 4 L-Cysteine + 59 L-Leucine + 15 L-Histidine + 31 L-Valine + 28 L-Proline + 28 L-Isoleucine  (cytoplasm)

7825. r_PAS_chr1-1_0243_subunit_degradation
   356 H2O + 356 ATP + PAS_chr1-1_0243_subunit → 356 H+ + 356 Phosphate + 17 L-Glutamine + 17 L-Glutamate + 356 ADP + 5 L-Methionine + 28 L-Serine + 5 L-Alanine + 9 L-Aspartate + 20 Glycine + 15 L-Asparagine + 10 L-Arginine + L-Tryptophan + 9 L-Phenylalanine + 18 L-Lysine + 9 L-Tyrosine + 21 L-Threonine + 6 L-Cysteine + 29 L-Leucine + 8 L-Histidine + 15 L-Valine + 12 L-Proline + 21 L-Isoleucine  (cytoplasm)

7826. r_PAS_chr1-1_0259_subunit_degradation
   262 H2O + 262 ATP + PAS_chr1-1_0259_subunit → 262 H+ + 262 Phosphate + 5 L-Glutamine + 22 L-Glutamate + 262 ADP + 5 L-Methionine + 5 L-Serine + 8 L-Alanine + 34 L-Aspartate + 7 Glycine + 21 L-Asparagine + 6 L-Arginine + 11 L-Phenylalanine + 25 L-Lysine + 10 L-Tyrosine + L-Threonine + 18 L-Leucine + L-Histidine + 10 L-Valine + 7 L-Proline + 7 L-Isoleucine  (cytoplasm)

7827. r_PAS_chr1-1_0266_subunit_degradation
   1283 H2O + 1283 ATP + PAS_chr1-1_0266_subunit → 1283 H+ + 1283 Phosphate + 31 L-Glutamine + 55 L-Glutamate + 1283 ADP + 27 L-Methionine + 100 L-Serine + 59 L-Alanine + 33 L-Aspartate + 72 Glycine + 43 L-Asparagine + 39 L-Arginine + 11 L-Tryptophan + 61 L-Phenylalanine + 33 L-Lysine + 36 L-Tyrosine + 45 L-Threonine + 9 L-Cysteine + 106 L-Leucine + 30 L-Histidine + 86 L-Valine + 42 L-Proline + 70 L-Isoleucine  (cytoplasm)

7828. r_PAS_chr1-1_0286_SP_degradation
   27 H2O + 27 ATP + PAS_chr1-1_0286_sp → 27 H+ + 27 Phosphate + 3 L-Glutamine + L-Glutamate + 27 ADP + L-Methionine + L-Serine + L-Alanine + Glycine + L-Arginine + L-Phenylalanine + L-Tyrosine + 4 L-Threonine + 2 L-Histidine + 2 L-Proline + 2 L-Isoleucine  (cytoplasm)

7829. r_PAS_chr1-1_0287_SP_degradation
   27 H2O + 27 ATP + PAS_chr1-1_0287_sp → 27 H+ + 27 Phosphate + 3 L-Glutamate + 27 ADP + L-Methionine + 3 L-Serine + L-Alanine + 2 L-Aspartate + 2 L-Asparagine + L-Arginine + L-Phenylalanine + L-Lysine + 3 L-Threonine + L-Histidine + 2 L-Valine  (cytoplasm)

7830. r_PAS_chr1-1_0315_subunit_degradation
   109 H2O + 109 ATP + PAS_chr1-1_0315_subunit → 109 H+ + 109 Phosphate + 8 L-Glutamine + 9 L-Glutamate + 109 ADP + 2 L-Methionine + 4 L-Serine + 8 L-Alanine + 3 L-Aspartate + 4 Glycine + 5 L-Asparagine + 6 L-Arginine + 4 L-Phenylalanine + 11 L-Lysine + 2 L-Tyrosine + 5 L-Threonine + 6 L-Leucine + 2 L-Histidine + L-Valine + L-Proline + 4 L-Isoleucine  (cytoplasm)

7831. r_PAS_chr1-1_0319_subunit_degradation
   458 H2O + 458 ATP + PAS_chr1-1_0319_subunit → 458 H+ + 458 Phosphate + 10 L-Glutamine + 23 L-Glutamate + 458 ADP + 9 L-Methionine + 29 L-Serine + 30 L-Alanine + 21 L-Aspartate + 27 Glycine + 19 L-Asparagine + 12 L-Arginine + 4 L-Tryptophan + 17 L-Phenylalanine + 27 L-Lysine + 12 L-Tyrosine + 17 L-Threonine + 3 L-Cysteine + 26 L-Leucine + 10 L-Histidine + 24 L-Valine + 15 L-Proline + 19 L-Isoleucine  (cytoplasm)

7832. r_PAS_chr1-1_0322_subunit_degradation
   165 H2O + 165 ATP + PAS_chr1-1_0322_subunit → 165 H+ + 165 Phosphate + 3 L-Glutamine + 11 L-Glutamate + 165 ADP + 3 L-Methionine + 7 L-Serine + 15 L-Alanine + 6 L-Aspartate + 3 Glycine + 4 L-Asparagine + 6 L-Arginine + L-Tryptophan + 4 L-Phenylalanine + 10 L-Lysine + 4 L-Tyrosine + 7 L-Threonine + L-Cysteine + 18 L-Leucine + 2 L-Histidine + 8 L-Valine + 7 L-Proline + 8 L-Isoleucine  (cytoplasm)

7833. r_PAS_chr1-1_0341_SP_degradation
   27 H2O + 27 ATP + PAS_chr1-1_0341_sp → 27 H+ + 27 Phosphate + 4 L-Glutamate + 27 ADP + L-Methionine + 3 L-Serine + L-Aspartate + Glycine + L-Asparagine + L-Phenylalanine + 2 L-Lysine + L-Tyrosine + 2 L-Threonine + L-Leucine + L-Histidine + L-Valine + L-Isoleucine  (cytoplasm)

7834. r_PAS_chr1-1_0354_SP_degradation
   27 H2O + 27 ATP + PAS_chr1-1_0354_sp → 27 H+ + 27 Phosphate + 2 L-Glutamate + 27 ADP + 2 L-Methionine + 4 L-Serine + 2 L-Alanine + 2 L-Aspartate + Glycine + L-Arginine + L-Lysine + L-Threonine + 3 L-Leucine + L-Histidine + L-Valine  (cytoplasm)

7835. r_PAS_chr1-1_0358_SP_degradation
   27 H2O + 27 ATP + PAS_chr1-1_0358_sp → 27 H+ + 27 Phosphate + 2 L-Glutamate + 27 ADP + L-Methionine + 3 L-Serine + L-Alanine + 2 Glycine + 2 L-Asparagine + 4 L-Arginine + 2 L-Lysine + L-Threonine + L-Leucine + 2 L-Isoleucine  (cytoplasm)

7836. r_PAS_chr1-1_0391_SP_degradation
   23 H2O + 23 ATP + PAS_chr1-1_0391_sp → 23 H+ + 23 Phosphate + L-Glutamine + L-Glutamate + 23 ADP + L-Methionine + 4 L-Serine + 3 L-Alanine + 2 Glycine + 5 L-Leucine + L-Valine  (cytoplasm)

7837. r_PAS_chr1-1_0392_subunit_degradation
   621 H2O + 621 ATP + PAS_chr1-1_0392_subunit → 621 H+ + 621 Phosphate + 22 L-Glutamine + 35 L-Glutamate + 621 ADP + 13 L-Methionine + 44 L-Serine + 14 L-Alanine + 25 L-Aspartate + 27 Glycine + 15 L-Asparagine + 26 L-Arginine + 9 L-Tryptophan + 31 L-Phenylalanine + 32 L-Lysine + 9 L-Tyrosine + 27 L-Threonine + 11 L-Cysteine + 44 L-Leucine + 13 L-Histidine + 30 L-Valine + 23 L-Proline + 29 L-Isoleucine  (cytoplasm)

7838. r_PAS_chr1-1_0393_SP_degradation
   27 H2O + 27 ATP + PAS_chr1-1_0393_sp → 27 H+ + 27 Phosphate + 27 ADP + L-Methionine + 3 L-Serine + L-Alanine + 2 L-Aspartate + Glycine + 4 L-Asparagine + 2 L-Arginine + 3 L-Tyrosine + L-Threonine + L-Leucine + 2 L-Proline  (cytoplasm)

7839. r_PAS_chr1-1_0395_SP_degradation
   27 H2O + 27 ATP + PAS_chr1-1_0395_sp → 27 H+ + 27 Phosphate + 3 L-Glutamate + 27 ADP + L-Methionine + L-Serine + L-Alanine + 3 L-Aspartate + L-Asparagine + L-Arginine + L-Phenylalanine + 2 L-Threonine + 2 L-Leucine + L-Histidine + 3 L-Valine + L-Proline  (cytoplasm)

7840. r_PAS_chr1-1_0401_SP_degradation
   27 H2O + 27 ATP + PAS_chr1-1_0401_sp → 27 H+ + 27 Phosphate + L-Glutamine + 2 L-Glutamate + 27 ADP + L-Methionine + 2 L-Serine + L-Alanine + 2 L-Aspartate + 2 Glycine + L-Arginine + L-Phenylalanine + 2 L-Lysine + L-Tyrosine + L-Leucine + L-Histidine + L-Valine + L-Proline + L-Isoleucine  (cytoplasm)

7841. r_PAS_chr1-1_0411_SP_degradation
   27 H2O + 27 ATP + PAS_chr1-1_0411_sp → 27 H+ + 27 Phosphate + L-Glutamate + 27 ADP + L-Methionine + L-Serine + 2 L-Alanine + L-Aspartate + 2 Glycine + L-Asparagine + L-Phenylalanine + L-Lysine + L-Threonine + 2 L-Leucine + L-Histidine + 2 L-Valine + 2 L-Proline + 2 L-Isoleucine  (cytoplasm)

7842. r_PAS_chr1-1_0432_subunit_degradation
   517 H2O + 517 ATP + PAS_chr1-1_0432_subunit → 517 H+ + 517 Phosphate + 10 L-Glutamine + 32 L-Glutamate + 517 ADP + 8 L-Methionine + 30 L-Serine + 30 L-Alanine + 16 L-Aspartate + 35 Glycine + 22 L-Asparagine + 25 L-Arginine + 7 L-Tryptophan + 15 L-Phenylalanine + 24 L-Lysine + 16 L-Tyrosine + 25 L-Threonine + 2 L-Cysteine + 35 L-Leucine + 5 L-Histidine + 29 L-Valine + 14 L-Proline + 19 L-Isoleucine  (cytoplasm)

7843. r_PAS_chr1-1_0459_SP_degradation
   27 H2O + 27 ATP + PAS_chr1-1_0459_sp → 27 H+ + 27 Phosphate + L-Glutamate + 27 ADP + L-Methionine + L-Serine + 2 L-Alanine + 4 L-Asparagine + L-Arginine + 2 L-Lysine + L-Tyrosine + L-Leucine + L-Valine + 2 L-Proline + 4 L-Isoleucine  (cytoplasm)

7844. r_PAS_chr1-1_0475_subunit_degradation
   609 H2O + 609 ATP + PAS_chr1-1_0475_subunit → 609 H+ + 609 Phosphate + 15 L-Glutamine + 40 L-Glutamate + 609 ADP + 5 L-Methionine + 33 L-Serine + 41 L-Alanine + 16 L-Aspartate + 39 Glycine + 11 L-Asparagine + 22 L-Arginine + 6 L-Tryptophan + 20 L-Phenylalanine + 35 L-Lysine + 17 L-Tyrosine + 22 L-Threonine + 55 L-Leucine + 12 L-Histidine + 32 L-Valine + 25 L-Proline + 24 L-Isoleucine  (cytoplasm)

7845. r_PAS_chr1-1_0484_subunit_degradation
   227 H2O + 227 ATP + PAS_chr1-1_0484_subunit → 227 H+ + 227 Phosphate + 10 L-Glutamine + 14 L-Glutamate + 227 ADP + 4 L-Methionine + 12 L-Serine + 16 L-Alanine + 11 L-Aspartate + 5 Glycine + 7 L-Asparagine + 6 L-Arginine + 2 L-Tryptophan + 8 L-Phenylalanine + 19 L-Lysine + 2 L-Tyrosine + 15 L-Threonine + 19 L-Leucine + 2 L-Histidine + 12 L-Valine + 5 L-Proline + 7 L-Isoleucine  (cytoplasm)

7846. r_PAS_chr1-1_0498_SP_degradation
   27 H2O + 27 ATP + PAS_chr1-1_0498_sp → 27 H+ + 27 Phosphate + L-Glutamate + 27 ADP + L-Methionine + L-Serine + L-Tryptophan + 2 L-Phenylalanine + L-Lysine + L-Tyrosine + 6 L-Leucine + 3 L-Valine + 2 L-Proline + 2 L-Isoleucine  (cytoplasm)

7847. r_PAS_chr1-3_0024_subunit_degradation
   655 H2O + 655 ATP + PAS_chr1-3_0024_subunit → 655 H+ + 655 Phosphate + 12 L-Glutamine + 26 L-Glutamate + 655 ADP + 11 L-Methionine + 37 L-Serine + 43 L-Alanine + 29 L-Aspartate + 46 Glycine + 22 L-Asparagine + 13 L-Arginine + 4 L-Tryptophan + 23 L-Phenylalanine + 37 L-Lysine + 12 L-Tyrosine + 37 L-Threonine + 8 L-Cysteine + 45 L-Leucine + 11 L-Histidine + 40 L-Valine + 17 L-Proline + 32 L-Isoleucine  (cytoplasm)

7848. r_PAS_chr1-3_0052_subunit_degradation
   514 H2O + 514 ATP + PAS_chr1-3_0052_subunit → 514 H+ + 514 Phosphate + 11 L-Glutamine + 29 L-Glutamate + 514 ADP + 17 L-Methionine + 27 L-Serine + 27 L-Alanine + 14 L-Aspartate + 21 Glycine + 21 L-Asparagine + 24 L-Arginine + 2 L-Tryptophan + 11 L-Phenylalanine + 31 L-Lysine + 11 L-Tyrosine + 32 L-Threonine + 12 L-Cysteine + 35 L-Leucine + 10 L-Histidine + 22 L-Valine + 16 L-Proline + 24 L-Isoleucine  (cytoplasm)

7849. r_PAS_chr1-3_0070_subunit_degradation
   377 H2O + 377 ATP + PAS_chr1-3_0070_subunit → 377 H+ + 377 Phosphate + 9 L-Glutamine + 24 L-Glutamate + 377 ADP + 5 L-Methionine + 16 L-Serine + 13 L-Alanine + 18 L-Aspartate + 18 Glycine + 22 L-Asparagine + 8 L-Arginine + 5 L-Tryptophan + 15 L-Phenylalanine + 26 L-Lysine + 14 L-Tyrosine + 16 L-Threonine + L-Cysteine + 22 L-Leucine + 7 L-Histidine + 20 L-Valine + 14 L-Proline + 18 L-Isoleucine  (cytoplasm)

7850. r_PAS_chr1-3_0081_SP_degradation
   27 H2O + 27 ATP + PAS_chr1-3_0081_sp → 27 H+ + 27 Phosphate + 27 ADP + L-Methionine + L-Serine + 3 L-Alanine + L-Aspartate + Glycine + L-Asparagine + L-Tryptophan + 3 L-Phenylalanine + 2 L-Tyrosine + 2 L-Threonine + 2 L-Leucine + 3 L-Isoleucine  (cytoplasm)

7851. r_PAS_chr1-3_0083_subunit_degradation
   2867 H2O + 2867 ATP + PAS_chr1-3_0083_subunit → 2867 H+ + 2867 Phosphate + 86 L-Glutamine + 170 L-Glutamate + 2867 ADP + 43 L-Methionine + 162 L-Serine + 100 L-Alanine + 131 L-Aspartate + 98 Glycine + 131 L-Asparagine + 106 L-Arginine + 28 L-Tryptophan + 109 L-Phenylalanine + 176 L-Lysine + 94 L-Tyrosine + 117 L-Threonine + 38 L-Cysteine + 233 L-Leucine + 44 L-Histidine + 122 L-Valine + 82 L-Proline + 137 L-Isoleucine  (cytoplasm)

7852. r_PAS_chr1-3_0094_subunit_degradation
   573 H2O + 573 ATP + PAS_chr1-3_0094_subunit → 573 H+ + 573 Phosphate + 11 L-Glutamine + 40 L-Glutamate + 573 ADP + 19 L-Methionine + 26 L-Serine + 49 L-Alanine + 20 L-Aspartate + 27 Glycine + 13 L-Asparagine + 23 L-Arginine + L-Tryptophan + 15 L-Phenylalanine + 38 L-Lysine + 7 L-Tyrosine + 32 L-Threonine + 33 L-Leucine + 2 L-Histidine + 32 L-Valine + 29 L-Proline + 25 L-Isoleucine  (cytoplasm)

7853. r_PAS_chr1-3_0104_subunit_degradation
   1014 H2O + 1014 ATP + PAS_chr1-3_0104_subunit → 1014 H+ + 1014 Phosphate + 23 L-Glutamine + 42 L-Glutamate + 1014 ADP + 17 L-Methionine + 43 L-Serine + 73 L-Alanine + 49 L-Aspartate + 74 Glycine + 43 L-Asparagine + 31 L-Arginine + 10 L-Tryptophan + 25 L-Phenylalanine + 46 L-Lysine + 25 L-Tyrosine + 51 L-Threonine + 9 L-Cysteine + 64 L-Leucine + 16 L-Histidine + 49 L-Valine + 42 L-Proline + 49 L-Isoleucine  (cytoplasm)

7854. r_PAS_chr1-3_0117_SP_degradation
   27 H2O + 27 ATP + PAS_chr1-3_0117_sp → 27 H+ + 27 Phosphate + L-Glutamine + 27 ADP + L-Methionine + L-Serine + 2 L-Alanine + L-Aspartate + Glycine + L-Arginine + L-Tryptophan + L-Lysine + 4 L-Tyrosine + L-Leucine + L-Histidine + L-Valine + 2 L-Proline + 2 L-Isoleucine  (cytoplasm)

7855. r_PAS_chr1-3_0138_SP_degradation
   27 H2O + 27 ATP + PAS_chr1-3_0138_sp → 27 H+ + 27 Phosphate + L-Glutamate + 27 ADP + 2 L-Methionine + 3 L-Serine + L-Alanine + L-Asparagine + 3 L-Arginine + 2 L-Phenylalanine + L-Threonine + 4 L-Leucine + 2 L-Valine + L-Isoleucine  (cytoplasm)

7856. r_PAS_chr1-3_0153_SP_degradation
   27 H2O + 27 ATP + PAS_chr1-3_0153_sp → 27 H+ + 27 Phosphate + 5 L-Glutamate + 27 ADP + L-Methionine + 4 L-Serine + L-Alanine + 2 L-Aspartate + 3 L-Lysine + 2 L-Threonine + 2 L-Leucine + L-Isoleucine  (cytoplasm)

7857. r_PAS_chr1-3_0156_SP_degradation
   27 H2O + 27 ATP + PAS_chr1-3_0156_sp → 27 H+ + 27 Phosphate + 27 ADP + L-Methionine + 3 L-Serine + 3 L-Alanine + Glycine + 2 L-Phenylalanine + L-Lysine + 2 L-Tyrosine + L-Threonine + L-Cysteine + 3 L-Leucine + 3 L-Valine  (cytoplasm)

7858. r_PAS_chr1-3_0185_subunit_degradation
   591 H2O + 591 ATP + PAS_chr1-3_0185_subunit → 591 H+ + 591 Phosphate + 25 L-Glutamine + 42 L-Glutamate + 591 ADP + 11 L-Methionine + 25 L-Serine + 27 L-Alanine + 23 L-Aspartate + 26 Glycine + 18 L-Asparagine + 27 L-Arginine + 8 L-Tryptophan + 12 L-Phenylalanine + 43 L-Lysine + 17 L-Tyrosine + 23 L-Threonine + 3 L-Cysteine + 41 L-Leucine + 20 L-Histidine + 17 L-Valine + 14 L-Proline + 34 L-Isoleucine  (cytoplasm)

7859. r_PAS_chr1-3_0190_subunit_degradation
   184 H2O + 184 ATP + PAS_chr1-3_0190_subunit → 184 H+ + 184 Phosphate + 7 L-Glutamine + 6 L-Glutamate + 184 ADP + 3 L-Methionine + 12 L-Serine + 5 L-Alanine + 9 L-Aspartate + 5 Glycine + 7 L-Asparagine + 7 L-Arginine + 2 L-Tryptophan + 9 L-Phenylalanine + 12 L-Lysine + 5 L-Tyrosine + 9 L-Threonine + 3 L-Cysteine + 15 L-Leucine + 5 L-Histidine + 8 L-Valine + 6 L-Proline + 8 L-Isoleucine  (cytoplasm)

7860. r_PAS_chr1-3_0194_subunit_degradation
   552 H2O + 552 ATP + PAS_chr1-3_0194_subunit → 552 H+ + 552 Phosphate + 11 L-Glutamine + 9 L-Glutamate + 552 ADP + 14 L-Methionine + 41 L-Serine + 42 L-Alanine + 11 L-Aspartate + 27 Glycine + 19 L-Asparagine + 21 L-Arginine + 11 L-Tryptophan + 26 L-Phenylalanine + 23 L-Lysine + 18 L-Tyrosine + 25 L-Threonine + 7 L-Cysteine + 42 L-Leucine + 6 L-Histidine + 29 L-Valine + 23 L-Proline + 21 L-Isoleucine  (cytoplasm)

7861. r_PAS_chr1-3_0206_subunit_degradation
   741 H2O + 741 ATP + PAS_chr1-3_0206_subunit → 741 H+ + 741 Phosphate + 13 L-Glutamine + 21 L-Glutamate + 741 ADP + 19 L-Methionine + 68 L-Serine + 43 L-Alanine + 17 L-Aspartate + 47 Glycine + 13 L-Asparagine + 17 L-Arginine + 8 L-Tryptophan + 30 L-Phenylalanine + 16 L-Lysine + 26 L-Tyrosine + 41 L-Threonine + 14 L-Cysteine + 64 L-Leucine + 7 L-Histidine + 33 L-Valine + 23 L-Proline + 51 L-Isoleucine  (cytoplasm)

7862. r_PAS_chr1-3_0210_subunit_degradation
   182 H2O + 182 ATP + PAS_chr1-3_0210_subunit → 182 H+ + 182 Phosphate + 5 L-Glutamine + 8 L-Glutamate + 182 ADP + 4 L-Methionine + 8 L-Serine + 5 L-Alanine + 8 L-Aspartate + 9 Glycine + 7 L-Asparagine + 9 L-Arginine + 5 L-Tryptophan + 6 L-Phenylalanine + 12 L-Lysine + 9 L-Tyrosine + 10 L-Threonine + L-Cysteine + 7 L-Leucine + 3 L-Histidine + 11 L-Valine + 11 L-Proline + 3 L-Isoleucine  (cytoplasm)

7863. r_PAS_chr1-3_0212_SP_degradation
   27 H2O + 27 ATP + PAS_chr1-3_0212_sp → 27 H+ + 27 Phosphate + L-Glutamate + 27 ADP + L-Methionine + 2 L-Serine + Glycine + 2 L-Phenylalanine + 2 L-Threonine + 4 L-Leucine + L-Histidine + 4 L-Valine + L-Proline + 2 L-Isoleucine  (cytoplasm)

7864. r_PAS_chr1-3_0218_SP_degradation
   27 H2O + 27 ATP + PAS_chr1-3_0218_sp → 27 H+ + 27 Phosphate + L-Glutamate + 27 ADP + L-Methionine + 2 L-Alanine + L-Tryptophan + L-Phenylalanine + 2 L-Lysine + L-Tyrosine + L-Threonine + L-Cysteine + 5 L-Leucine + L-Histidine + L-Valine + 3 L-Isoleucine  (cytoplasm)

7865. r_PAS_chr1-3_0220_subunit_degradation
   505 H2O + 505 ATP + PAS_chr1-3_0220_subunit → 505 H+ + 505 Phosphate + 11 L-Glutamine + 23 L-Glutamate + 505 ADP + 10 L-Methionine + 29 L-Serine + 22 L-Alanine + 21 L-Aspartate + 19 Glycine + 25 L-Asparagine + 14 L-Arginine + L-Tryptophan + 11 L-Phenylalanine + 32 L-Lysine + 22 L-Tyrosine + 21 L-Threonine + 8 L-Cysteine + 40 L-Leucine + 9 L-Histidine + 26 L-Valine + 20 L-Proline + 26 L-Isoleucine  (cytoplasm)

7866. r_PAS_chr1-3_0226_SP_degradation
   24 H2O + 24 ATP + PAS_chr1-3_0226_sp → 24 H+ + 24 Phosphate + 24 ADP + 2 L-Methionine + 4 L-Serine + L-Alanine + Glycine + L-Phenylalanine + L-Lysine + 2 L-Cysteine + 5 L-Leucine + L-Valine + L-Isoleucine  (cytoplasm)

7867. r_PAS_chr1-3_0238_subunit_degradation
   638 H2O + 638 ATP + PAS_chr1-3_0238_subunit → 638 H+ + 638 Phosphate + 19 L-Glutamine + 18 L-Glutamate + 638 ADP + 9 L-Methionine + 41 L-Serine + 14 L-Alanine + 30 L-Aspartate + 19 Glycine + 36 L-Asparagine + 19 L-Arginine + 7 L-Tryptophan + 22 L-Phenylalanine + 40 L-Lysine + 30 L-Tyrosine + 37 L-Threonine + 5 L-Cysteine + 62 L-Leucine + 12 L-Histidine + 25 L-Valine + 23 L-Proline + 24 L-Isoleucine  (cytoplasm)

7868. r_PAS_chr1-3_0244_subunit_degradation
   631 H2O + 631 ATP + PAS_chr1-3_0244_subunit → 631 H+ + 631 Phosphate + 13 L-Glutamine + 34 L-Glutamate + 631 ADP + 14 L-Methionine + 33 L-Serine + 31 L-Alanine + 38 L-Aspartate + 38 Glycine + 16 L-Asparagine + 30 L-Arginine + 3 L-Tryptophan + 20 L-Phenylalanine + 40 L-Lysine + 18 L-Tyrosine + 21 L-Threonine + 5 L-Cysteine + 43 L-Leucine + 4 L-Histidine + 43 L-Valine + 12 L-Proline + 31 L-Isoleucine  (cytoplasm)

7869. r_PAS_chr1-3_0248_SP_degradation
   23 H2O + 23 ATP + PAS_chr1-3_0248_sp → 23 H+ + 23 Phosphate + 23 ADP + L-Methionine + 2 L-Serine + L-Alanine + Glycine + L-Lysine + 3 L-Threonine + L-Cysteine + 4 L-Leucine + 2 L-Valine + 2 L-Isoleucine  (cytoplasm)

7870. r_PAS_chr1-3_0250_subunit_degradation
   461 H2O + 461 ATP + PAS_chr1-3_0250_subunit → 461 H+ + 461 Phosphate + 15 L-Glutamine + 16 L-Glutamate + 461 ADP + 7 L-Methionine + 22 L-Serine + 30 L-Alanine + 11 L-Aspartate + 30 Glycine + 10 L-Asparagine + 28 L-Arginine + L-Tryptophan + 26 L-Phenylalanine + 17 L-Lysine + 17 L-Tyrosine + 17 L-Threonine + L-Cysteine + 35 L-Leucine + 7 L-Histidine + 29 L-Valine + 15 L-Proline + 22 L-Isoleucine  (cytoplasm)

7871. r_PAS_chr1-3_0251_SP_degradation
   27 H2O + 27 ATP + PAS_chr1-3_0251_sp → 27 H+ + 27 Phosphate + 27 ADP + L-Methionine + L-Serine + 2 L-Alanine + L-Aspartate + Glycine + 2 L-Asparagine + 2 L-Arginine + L-Lysine + 4 L-Tyrosine + 2 L-Leucine + L-Histidine + 3 L-Proline  (cytoplasm)

7872. r_PAS_chr1-3_0269_subunit_degradation
   614 H2O + 614 ATP + PAS_chr1-3_0269_subunit → 614 H+ + 614 Phosphate + 19 L-Glutamine + 26 L-Glutamate + 614 ADP + 17 L-Methionine + 24 L-Serine + 31 L-Alanine + 26 L-Aspartate + 31 Glycine + 29 L-Asparagine + 25 L-Arginine + 2 L-Tryptophan + 10 L-Phenylalanine + 36 L-Lysine + 21 L-Tyrosine + 26 L-Threonine + 4 L-Cysteine + 47 L-Leucine + 11 L-Histidine + 39 L-Valine + 19 L-Proline + 31 L-Isoleucine  (cytoplasm)

7873. r_PAS_chr1-3_0271_subunit_degradation
   569 H2O + 569 ATP + PAS_chr1-3_0271_subunit → 569 H+ + 569 Phosphate + 21 L-Glutamine + 27 L-Glutamate + 569 ADP + 14 L-Methionine + 26 L-Serine + 21 L-Alanine + 25 L-Aspartate + 26 Glycine + 22 L-Asparagine + 27 L-Arginine + 4 L-Tryptophan + 18 L-Phenylalanine + 32 L-Lysine + 16 L-Tyrosine + 15 L-Threonine + 8 L-Cysteine + 45 L-Leucine + 13 L-Histidine + 24 L-Valine + 25 L-Proline + 30 L-Isoleucine  (cytoplasm)

7874. r_PAS_chr1-3_0273_SP_degradation
   27 H2O + 27 ATP + PAS_chr1-3_0273_sp → 27 H+ + 27 Phosphate + 27 ADP + L-Methionine + 2 L-Serine + 5 L-Alanine + L-Aspartate + L-Arginine + L-Threonine + L-Cysteine + 4 L-Leucine + L-Histidine + 2 L-Valine + L-Proline + L-Isoleucine  (cytoplasm)

7875. r_PAS_chr1-4_0017_SP_degradation
   27 H2O + 27 ATP + PAS_chr1-4_0017_sp → 27 H+ + 27 Phosphate + L-Glutamine + L-Glutamate + 27 ADP + 2 L-Methionine + Glycine + L-Asparagine + 3 L-Phenylalanine + L-Tyrosine + 4 L-Threonine + L-Cysteine + 3 L-Leucine + 2 L-Valine + L-Proline  (cytoplasm)

7876. r_PAS_chr1-4_0019_subunit_degradation
   711 H2O + 711 ATP + PAS_chr1-4_0019_subunit → 711 H+ + 711 Phosphate + 24 L-Glutamine + 27 L-Glutamate + 711 ADP + 10 L-Methionine + 60 L-Serine + 25 L-Alanine + 21 L-Aspartate + 32 Glycine + 28 L-Asparagine + 38 L-Arginine + 6 L-Tryptophan + 31 L-Phenylalanine + 39 L-Lysine + 25 L-Tyrosine + 23 L-Threonine + 3 L-Cysteine + 45 L-Leucine + 12 L-Histidine + 35 L-Valine + 28 L-Proline + 36 L-Isoleucine  (cytoplasm)

7877. r_PAS_chr1-4_0039_subunit_degradation
   144 H2O + 144 ATP + PAS_chr1-4_0039_subunit → 144 H+ + 144 Phosphate + 9 L-Glutamate + 144 ADP + 2 L-Methionine + 9 L-Serine + 9 L-Alanine + 6 L-Aspartate + 2 Glycine + 6 L-Asparagine + 10 L-Arginine + L-Tryptophan + 5 L-Phenylalanine + 10 L-Lysine + 4 L-Tyrosine + 3 L-Threonine + L-Cysteine + 5 L-Leucine + 3 L-Histidine + 7 L-Valine + 10 L-Proline + 10 L-Isoleucine  (cytoplasm)

7878. r_PAS_chr1-4_0050_SP_degradation
   27 H2O + 27 ATP + PAS_chr1-4_0050_sp → 27 H+ + 27 Phosphate + 27 ADP + 2 L-Methionine + 3 L-Serine + L-Alanine + Glycine + L-Arginine + 3 L-Phenylalanine + 2 L-Lysine + 2 L-Threonine + 3 L-Leucine + 3 L-Isoleucine  (cytoplasm)

7879. r_PAS_chr1-4_0058_subunit_degradation
   890 H2O + 890 ATP + PAS_chr1-4_0058_subunit → 890 H+ + 890 Phosphate + 18 L-Glutamine + 52 L-Glutamate + 890 ADP + 17 L-Methionine + 52 L-Serine + 34 L-Alanine + 35 L-Aspartate + 56 Glycine + 26 L-Asparagine + 30 L-Arginine + 5 L-Tryptophan + 29 L-Phenylalanine + 50 L-Lysine + 35 L-Tyrosine + 33 L-Threonine + 8 L-Cysteine + 62 L-Leucine + 20 L-Histidine + 51 L-Valine + 35 L-Proline + 38 L-Isoleucine  (cytoplasm)

7880. r_PAS_chr1-4_0071_subunit_degradation
   289 H2O + 289 ATP + PAS_chr1-4_0071_subunit → 289 H+ + 289 Phosphate + 10 L-Glutamine + 16 L-Glutamate + 289 ADP + 2 L-Methionine + 22 L-Serine + 15 L-Alanine + 8 L-Aspartate + 14 Glycine + 15 L-Asparagine + 7 L-Arginine + 6 L-Tryptophan + 9 L-Phenylalanine + 18 L-Lysine + 9 L-Tyrosine + 10 L-Threonine + 21 L-Leucine + 7 L-Histidine + 15 L-Valine + 9 L-Proline + 11 L-Isoleucine  (cytoplasm)

7881. r_PAS_chr1-4_0090_SP_degradation
   27 H2O + 27 ATP + PAS_chr1-4_0090_sp → 27 H+ + 27 Phosphate + L-Glutamate + 27 ADP + L-Methionine + 7 L-Serine + 4 L-Aspartate + 2 Glycine + L-Asparagine + L-Phenylalanine + L-Lysine + L-Leucine + 2 L-Isoleucine  (cytoplasm)

7882. r_PAS_chr1-4_0093_SP_degradation
   27 H2O + 27 ATP + PAS_chr1-4_0093_sp → 27 H+ + 27 Phosphate + 2 L-Glutamate + 27 ADP + L-Methionine + 4 L-Serine + L-Aspartate + Glycine + L-Asparagine + L-Phenylalanine + 6 L-Lysine + 2 L-Tyrosine + L-Leucine + L-Valine  (cytoplasm)

7883. r_PAS_chr1-4_0104_subunit_degradation
   586 H2O + 586 ATP + PAS_chr1-4_0104_subunit → 586 H+ + 586 Phosphate + 23 L-Glutamine + 29 L-Glutamate + 586 ADP + 9 L-Methionine + 41 L-Serine + 25 L-Alanine + 23 L-Aspartate + 17 Glycine + 37 L-Asparagine + 25 L-Arginine + 2 L-Tryptophan + 21 L-Phenylalanine + 28 L-Lysine + 17 L-Tyrosine + 21 L-Threonine + 9 L-Cysteine + 50 L-Leucine + 6 L-Histidine + 25 L-Valine + 18 L-Proline + 26 L-Isoleucine  (cytoplasm)

7884. r_PAS_chr1-4_0124_subunit_degradation
   559 H2O + 559 ATP + PAS_chr1-4_0124_subunit → 559 H+ + 559 Phosphate + 13 L-Glutamine + 16 L-Glutamate + 559 ADP + 8 L-Methionine + 46 L-Serine + 13 L-Alanine + 21 L-Aspartate + 29 Glycine + 20 L-Asparagine + 18 L-Arginine + 4 L-Tryptophan + 16 L-Phenylalanine + 26 L-Lysine + 8 L-Tyrosine + 32 L-Threonine + 6 L-Cysteine + 41 L-Leucine + 20 L-Histidine + 33 L-Valine + 25 L-Proline + 36 L-Isoleucine  (cytoplasm)

7885. r_PAS_chr1-4_0149_SP_degradation
   36 H2O + 36 ATP + PAS_chr1-4_0149_sp → 36 H+ + 36 Phosphate + L-Glutamine + L-Glutamate + 36 ADP + L-Methionine + 4 L-Serine + L-Alanine + L-Aspartate + Glycine + L-Asparagine + L-Tryptophan + 3 L-Threonine + L-Cysteine + 3 L-Leucine + L-Histidine + 2 L-Valine + 6 L-Isoleucine  (cytoplasm)

7886. r_PAS_chr1-4_0187_SP_degradation
   27 H2O + 27 ATP + PAS_chr1-4_0187_sp → 27 H+ + 27 Phosphate + 3 L-Glutamine + 27 ADP + 2 L-Methionine + L-Serine + 2 L-Alanine + 2 L-Asparagine + L-Arginine + L-Phenylalanine + L-Threonine + 5 L-Leucine + 2 L-Valine + L-Isoleucine  (cytoplasm)

7887. r_PAS_chr1-4_0207_subunit_degradation
   211 H2O + 211 ATP + PAS_chr1-4_0207_subunit → 211 H+ + 211 Phosphate + 12 L-Glutamine + 17 L-Glutamate + 211 ADP + 6 L-Methionine + 12 L-Serine + 13 L-Alanine + 8 L-Aspartate + 8 Glycine + 4 L-Asparagine + 9 L-Arginine + L-Tryptophan + 7 L-Phenylalanine + 9 L-Lysine + 4 L-Tyrosine + 9 L-Threonine + 2 L-Cysteine + 13 L-Leucine + L-Histidine + 10 L-Valine + 11 L-Proline + 8 L-Isoleucine  (cytoplasm)

7888. r_PAS_chr1-4_0212_subunit_degradation
   661 H2O + 661 ATP + PAS_chr1-4_0212_subunit → 661 H+ + 661 Phosphate + 19 L-Glutamine + 47 L-Glutamate + 661 ADP + 16 L-Methionine + 28 L-Serine + 32 L-Alanine + 29 L-Aspartate + 31 Glycine + 31 L-Asparagine + 33 L-Arginine + 5 L-Tryptophan + 23 L-Phenylalanine + 43 L-Lysine + 14 L-Tyrosine + 25 L-Threonine + 5 L-Cysteine + 30 L-Leucine + 11 L-Histidine + 24 L-Valine + 29 L-Proline + 35 L-Isoleucine  (cytoplasm)

7889. r_PAS_chr1-4_0215_subunit_degradation
   767 H2O + 767 ATP + PAS_chr1-4_0215_subunit → 767 H+ + 767 Phosphate + 18 L-Glutamine + 33 L-Glutamate + 767 ADP + 12 L-Methionine + 47 L-Serine + 25 L-Alanine + 40 L-Aspartate + 25 Glycine + 39 L-Asparagine + 31 L-Arginine + 5 L-Tryptophan + 22 L-Phenylalanine + 52 L-Lysine + 23 L-Tyrosine + 33 L-Threonine + 5 L-Cysteine + 71 L-Leucine + 9 L-Histidine + 36 L-Valine + 21 L-Proline + 44 L-Isoleucine  (cytoplasm)

7890. r_PAS_chr1-4_0233_SP_degradation
   27 H2O + 27 ATP + PAS_chr1-4_0233_sp → 27 H+ + 27 Phosphate + L-Glutamine + 27 ADP + L-Methionine + 2 L-Serine + L-Alanine + 4 L-Aspartate + 5 L-Asparagine + L-Arginine + L-Tryptophan + L-Phenylalanine + L-Lysine + 2 L-Leucine + L-Proline  (cytoplasm)

7891. r_PAS_chr1-4_0243_subunit_degradation
   721 H2O + 721 ATP + PAS_chr1-4_0243_subunit → 721 H+ + 721 Phosphate + 15 L-Glutamine + 32 L-Glutamate + 721 ADP + 11 L-Methionine + 37 L-Serine + 55 L-Alanine + 32 L-Aspartate + 38 Glycine + 21 L-Asparagine + 34 L-Arginine + L-Tryptophan + 28 L-Phenylalanine + 31 L-Lysine + 17 L-Tyrosine + 26 L-Threonine + 3 L-Cysteine + 50 L-Leucine + 16 L-Histidine + 49 L-Valine + 27 L-Proline + 33 L-Isoleucine  (cytoplasm)

7892. r_PAS_chr1-4_0247_subunit_degradation
   475 H2O + 475 ATP + PAS_chr1-4_0247_subunit → 475 H+ + 475 Phosphate + 5 L-Glutamine + 28 L-Glutamate + 475 ADP + 9 L-Methionine + 19 L-Serine + 24 L-Alanine + 19 L-Aspartate + 27 Glycine + 19 L-Asparagine + 27 L-Arginine + 4 L-Tryptophan + 12 L-Phenylalanine + 27 L-Lysine + 4 L-Tyrosine + 21 L-Threonine + 7 L-Cysteine + 35 L-Leucine + 7 L-Histidine + 31 L-Valine + 21 L-Proline + 21 L-Isoleucine  (cytoplasm)

7893. r_PAS_chr1-4_0254_subunit_degradation
   492 H2O + 492 ATP + PAS_chr1-4_0254_subunit → 492 H+ + 492 Phosphate + 21 L-Glutamine + 40 L-Glutamate + 492 ADP + 5 L-Methionine + 36 L-Serine + 26 L-Alanine + 21 L-Aspartate + 21 Glycine + 11 L-Asparagine + 10 L-Arginine + L-Tryptophan + 11 L-Phenylalanine + 40 L-Lysine + 6 L-Tyrosine + 17 L-Threonine + L-Cysteine + 43 L-Leucine + 4 L-Histidine + 20 L-Valine + 25 L-Proline + 21 L-Isoleucine  (cytoplasm)

7894. r_PAS_chr1-4_0274_SP_degradation
   27 H2O + 27 ATP + PAS_chr1-4_0274_sp → 27 H+ + 27 Phosphate + L-Glutamate + 27 ADP + 2 L-Methionine + 3 L-Alanine + 3 Glycine + 3 L-Phenylalanine + L-Tyrosine + L-Cysteine + 2 L-Leucine + 2 L-Proline + 3 L-Isoleucine  (cytoplasm)

7895. r_PAS_chr1-4_0287_subunit_degradation
   938 H2O + 938 ATP + PAS_chr1-4_0287_subunit → 938 H+ + 938 Phosphate + 41 L-Glutamine + 70 L-Glutamate + 938 ADP + 13 L-Methionine + 56 L-Serine + 40 L-Alanine + 41 L-Aspartate + 34 Glycine + 43 L-Asparagine + 44 L-Arginine + 10 L-Tryptophan + 18 L-Phenylalanine + 78 L-Lysine + 27 L-Tyrosine + 30 L-Threonine + 17 L-Cysteine + 50 L-Leucine + 11 L-Histidine + 35 L-Valine + 22 L-Proline + 43 L-Isoleucine  (cytoplasm)

7896. r_PAS_chr1-4_0299_subunit_degradation
   739 H2O + 739 ATP + PAS_chr1-4_0299_subunit → 739 H+ + 739 Phosphate + 18 L-Glutamine + 31 L-Glutamate + 739 ADP + 6 L-Methionine + 42 L-Serine + 43 L-Alanine + 28 L-Aspartate + 39 Glycine + 16 L-Asparagine + 31 L-Arginine + 8 L-Tryptophan + 18 L-Phenylalanine + 35 L-Lysine + 21 L-Tyrosine + 48 L-Threonine + 3 L-Cysteine + 56 L-Leucine + 9 L-Histidine + 47 L-Valine + 35 L-Proline + 36 L-Isoleucine  (cytoplasm)

7897. r_PAS_chr1-4_0304_subunit_degradation
   522 H2O + 522 ATP + PAS_chr1-4_0304_subunit → 522 H+ + 522 Phosphate + 10 L-Glutamine + 23 L-Glutamate + 522 ADP + 4 L-Methionine + 26 L-Serine + 56 L-Alanine + 19 L-Aspartate + 40 Glycine + 20 L-Asparagine + 11 L-Arginine + L-Tryptophan + 13 L-Phenylalanine + 27 L-Lysine + 7 L-Tyrosine + 18 L-Threonine + 5 L-Cysteine + 33 L-Leucine + 8 L-Histidine + 36 L-Valine + 18 L-Proline + 28 L-Isoleucine  (cytoplasm)

7898. r_PAS_chr1-4_0313_subunit_degradation
   120 H2O + 120 ATP + PAS_chr1-4_0313_subunit → 120 H+ + 120 Phosphate + 3 L-Glutamine + 5 L-Glutamate + 120 ADP + 3 L-Methionine + 5 L-Serine + 8 L-Alanine + L-Aspartate + 9 Glycine + 5 L-Asparagine + 6 L-Arginine + 5 L-Tryptophan + 2 L-Phenylalanine + 5 L-Lysine + 7 L-Tyrosine + 5 L-Threonine + 4 L-Leucine + L-Histidine + 8 L-Valine + 5 L-Proline + 7 L-Isoleucine  (cytoplasm)

7899. r_PAS_chr1-4_0324_subunit_degradation
   1514 H2O + 1514 ATP + PAS_chr1-4_0324_subunit → 1514 H+ + 1514 Phosphate + 46 L-Glutamine + 64 L-Glutamate + 1514 ADP + 34 L-Methionine + 73 L-Serine + 54 L-Alanine + 74 L-Aspartate + 94 Glycine + 59 L-Asparagine + 68 L-Arginine + 10 L-Tryptophan + 48 L-Phenylalanine + 69 L-Lysine + 43 L-Tyrosine + 69 L-Threonine + 18 L-Cysteine + 101 L-Leucine + 28 L-Histidine + 84 L-Valine + 60 L-Proline + 70 L-Isoleucine  (cytoplasm)

7900. r_PAS_chr1-4_0325_SP_degradation
   27 H2O + 27 ATP + PAS_chr1-4_0325_sp → 27 H+ + 27 Phosphate + 4 L-Glutamate + 27 ADP + L-Methionine + 3 L-Serine + 2 L-Alanine + Glycine + 3 L-Asparagine + L-Phenylalanine + 2 L-Threonine + L-Leucine + 3 L-Proline  (cytoplasm)

7901. r_PAS_chr1-4_0359_subunit_degradation
   146 H2O + 146 ATP + PAS_chr1-4_0359_subunit → 146 H+ + 146 Phosphate + 5 L-Glutamine + 10 L-Glutamate + 146 ADP + 4 L-Methionine + 7 L-Serine + 2 L-Alanine + 10 L-Aspartate + 3 Glycine + 9 L-Asparagine + 8 L-Arginine + 4 L-Phenylalanine + 7 L-Lysine + 5 L-Tyrosine + 8 L-Threonine + 7 L-Cysteine + 9 L-Leucine + 2 L-Histidine + 5 L-Valine + 5 L-Proline + 4 L-Isoleucine  (cytoplasm)

7902. r_PAS_chr1-4_0371_subunit_degradation
   174 H2O + 174 ATP + PAS_chr1-4_0371_subunit → 174 H+ + 174 Phosphate + 5 L-Glutamine + 19 L-Glutamate + 174 ADP + 3 L-Methionine + 4 L-Serine + 9 L-Alanine + 5 L-Aspartate + 6 Glycine + 6 L-Asparagine + 5 L-Arginine + 3 L-Tryptophan + 4 L-Phenylalanine + 14 L-Lysine + 5 L-Tyrosine + 9 L-Threonine + 15 L-Leucine + L-Histidine + 5 L-Valine + 6 L-Proline + 11 L-Isoleucine  (cytoplasm)

7903. r_PAS_chr1-4_0381_SP_degradation
   27 H2O + 27 ATP + PAS_chr1-4_0381_sp → 27 H+ + 27 Phosphate + L-Glutamine + 2 L-Glutamate + 27 ADP + L-Methionine + 7 L-Serine + L-Alanine + L-Aspartate + Glycine + 2 L-Asparagine + L-Arginine + L-Tyrosine + L-Proline + 2 L-Isoleucine  (cytoplasm)

7904. r_PAS_chr1-4_0394_SP_degradation
   27 H2O + 27 ATP + PAS_chr1-4_0394_sp → 27 H+ + 27 Phosphate + 2 L-Glutamate + 27 ADP + L-Methionine + 4 L-Serine + L-Aspartate + 4 Glycine + L-Asparagine + 2 L-Tyrosine + 2 L-Threonine + 2 L-Leucine + 2 L-Proline  (cytoplasm)

7905. r_PAS_chr1-4_0420_subunit_degradation
   382 H2O + 382 ATP + PAS_chr1-4_0420_subunit → 382 H+ + 382 Phosphate + 18 L-Glutamine + 12 L-Glutamate + 382 ADP + 4 L-Methionine + 16 L-Serine + 27 L-Alanine + 8 L-Aspartate + 31 Glycine + 7 L-Asparagine + 15 L-Arginine + 7 L-Tryptophan + 14 L-Phenylalanine + 15 L-Lysine + 11 L-Tyrosine + 22 L-Threonine + 2 L-Cysteine + 35 L-Leucine + 5 L-Histidine + 20 L-Valine + 11 L-Proline + 15 L-Isoleucine  (cytoplasm)

7906. r_PAS_chr1-4_0421_subunit_degradation
   578 H2O + 578 ATP + PAS_chr1-4_0421_subunit → 578 H+ + 578 Phosphate + 17 L-Glutamine + 24 L-Glutamate + 578 ADP + 8 L-Methionine + 31 L-Serine + 37 L-Alanine + 34 L-Aspartate + 27 Glycine + 24 L-Asparagine + 20 L-Arginine + L-Tryptophan + 20 L-Phenylalanine + 27 L-Lysine + 10 L-Tyrosine + 28 L-Threonine + 9 L-Cysteine + 32 L-Leucine + 13 L-Histidine + 32 L-Valine + 16 L-Proline + 36 L-Isoleucine  (cytoplasm)

7907. r_PAS_chr1-4_0423_subunit_degradation
   474 H2O + 474 ATP + PAS_chr1-4_0423_subunit → 474 H+ + 474 Phosphate + 11 L-Glutamine + 23 L-Glutamate + 474 ADP + 11 L-Methionine + 40 L-Serine + 27 L-Alanine + 11 L-Aspartate + 28 Glycine + 13 L-Asparagine + 21 L-Arginine + 6 L-Tryptophan + 15 L-Phenylalanine + 24 L-Lysine + 13 L-Tyrosine + 20 L-Threonine + 3 L-Cysteine + 34 L-Leucine + 5 L-Histidine + 22 L-Valine + 13 L-Proline + 26 L-Isoleucine  (cytoplasm)

7908. r_PAS_chr1-4_0425_subunit_degradation
   542 H2O + 542 ATP + PAS_chr1-4_0425_subunit → 542 H+ + 542 Phosphate + 10 L-Glutamine + 30 L-Glutamate + 542 ADP + 10 L-Methionine + 26 L-Serine + 32 L-Alanine + 25 L-Aspartate + 25 Glycine + 20 L-Asparagine + 27 L-Arginine + 4 L-Tryptophan + 12 L-Phenylalanine + 37 L-Lysine + 7 L-Tyrosine + 30 L-Threonine + 9 L-Cysteine + 45 L-Leucine + 9 L-Histidine + 25 L-Valine + 22 L-Proline + 13 L-Isoleucine  (cytoplasm)

7909. r_PAS_chr1-4_0426_SP_degradation
   26 H2O + 26 ATP + PAS_chr1-4_0426_sp → 26 H+ + 26 Phosphate + L-Glutamine + 26 ADP + L-Methionine + 3 L-Serine + 4 L-Alanine + L-Asparagine + L-Phenylalanine + L-Lysine + L-Threonine + 2 L-Leucine + 2 L-Valine + 3 L-Isoleucine  (cytoplasm)

7910. r_PAS_chr1-4_0441_SP_degradation
   24 H2O + 24 ATP + PAS_chr1-4_0441_sp → 24 H+ + 24 Phosphate + L-Glutamine + 24 ADP + L-Methionine + L-Serine + 2 L-Asparagine + 2 L-Arginine + 5 L-Leucine + 3 L-Valine + 2 L-Proline + 2 L-Isoleucine  (cytoplasm)

7911. r_PAS_chr1-4_0445_subunit_degradation
   209 H2O + 209 ATP + PAS_chr1-4_0445_subunit → 209 H+ + 209 Phosphate + 5 L-Glutamine + 16 L-Glutamate + 209 ADP + 3 L-Methionine + 17 L-Serine + 24 L-Alanine + 6 L-Aspartate + 8 Glycine + 7 L-Asparagine + 5 L-Arginine + 4 L-Phenylalanine + 10 L-Lysine + 2 L-Tyrosine + 6 L-Threonine + 15 L-Leucine + 2 L-Histidine + 16 L-Valine + 5 L-Proline + 11 L-Isoleucine  (cytoplasm)

7912. r_PAS_chr1-4_0448_SP_degradation
   27 H2O + 27 ATP + PAS_chr1-4_0448_sp → 27 H+ + 27 Phosphate + L-Glutamine + 27 ADP + L-Methionine + L-Serine + 2 L-Alanine + 2 Glycine + L-Phenylalanine + L-Lysine + 4 L-Threonine + 4 L-Leucine + 4 L-Valine  (cytoplasm)

7913. r_PAS_chr1-4_0458_subunit_degradation
   790 H2O + 790 ATP + PAS_chr1-4_0458_subunit → 790 H+ + 790 Phosphate + 20 L-Glutamine + 35 L-Glutamate + 790 ADP + 24 L-Methionine + 45 L-Serine + 47 L-Alanine + 34 L-Aspartate + 60 Glycine + 24 L-Asparagine + 23 L-Arginine + 3 L-Tryptophan + 22 L-Phenylalanine + 44 L-Lysine + 17 L-Tyrosine + 35 L-Threonine + 13 L-Cysteine + 45 L-Leucine + 12 L-Histidine + 35 L-Valine + 28 L-Proline + 43 L-Isoleucine  (cytoplasm)

7914. r_PAS_chr1-4_0459_subunit_degradation
   555 H2O + 555 ATP + PAS_chr1-4_0459_subunit → 555 H+ + 555 Phosphate + 23 L-Glutamine + 29 L-Glutamate + 555 ADP + 12 L-Methionine + 41 L-Serine + 11 L-Alanine + 20 L-Aspartate + 19 Glycine + 33 L-Asparagine + 17 L-Arginine + 6 L-Tryptophan + 20 L-Phenylalanine + 21 L-Lysine + 17 L-Tyrosine + 22 L-Threonine + 3 L-Cysteine + 61 L-Leucine + 8 L-Histidine + 23 L-Valine + 15 L-Proline + 27 L-Isoleucine  (cytoplasm)